De Novo Triacylglycerol Biosynthesis TG(21:0/18:0/a-17:0) (SMP0102229, PW103269)

Organism: Mus musculus
Category: Metabolic

Steps
1. NADH + Dihydroxyacetone phosphate + Hydrogen Ion => NAD + Glycerol 3-phosphate; enzyme: Glycerol-3-phosphate dehydrogenase [NAD(+)], cytoplasmic (Gpd1)
2. Heneicosanoyl-CoA + Glycerol 3-phosphate => Coenzyme A + LPA(21:0/0:0); enzyme: Glycerol-3-phosphate acyltransferase 1, mitochondrial (Gpam)
3. Transport: LPA(21:0/0:0) [Mitochondrial Outer Membrane] => LPA(21:0/0:0) [Endoplasmic Reticulum Membrane]
4. Stearoyl-CoA + LPA(21:0/0:0) => Coenzyme A + PA(21:0/18:0); enzyme: 1-acyl-sn-glycerol-3-phosphate acyltransferase beta (Agpat2)
5. Water + PA(21:0/18:0) => DG(21:0/18:0/0:0) + Phosphate; enzyme: Phosphatidate phosphatase LPIN1 (Lpin1)
6. Anteisoheptadecanoyl-CoA + DG(21:0/18:0/0:0) => Coenzyme A + TG(21:0/18:0/a-17:0); enzyme: Diacylglycerol O-acyltransferase 1 (Dgat1)

Linked pathways
Glycolysis via Dihydroxyacetone phosphate

Proteins
Diacylglycerol O-acyltransferase 1 (Dgat1, Q9Z2A7); Glycerol-3-phosphate acyltransferase 1, mitochondrial (Gpam, Q61586); Phosphatidate phosphatase LPIN1 (Lpin1, Q91ZP3); 1-acyl-sn-glycerol-3-phosphate acyltransferase beta (Agpat2, Q8K3K7); Glycerol-3-phosphate dehydrogenase [NAD(+)], cytoplasmic (Gpd1, P13707)

Metabolites
Anteisoheptadecanoyl-CoA; Coenzyme A; DG(21:0/18:0/0:0); Dihydroxyacetone phosphate; Glycerol 3-phosphate; Heneicosanoyl-CoA; Hydrogen Ion; LPA(21:0/0:0); NAD; NADH; PA(21:0/18:0); Phosphate; Stearoyl-CoA; TG(21:0/18:0/a-17:0); Water

Description
A triglyceride (TG, triacylglycerol, TAG, or triacylglyceride) is an ester derived from glycerol and three fatty acids. Triglycerides are the main constituents of body fat in humans and other animals, as well as vegetable fat. They are also present in the blood to enable the bidirectional transference of adipose fat and blood glucose from the liver, and are a major component of human skin oils (Wikipedia). De novo biosynthesis of triglycerides is also known as the phosphatidic acid pathway, and it is mainly associated with the liver and adipose tissue. All membrane-localized enzymes are coloured dark green in the image. First, dihydroxyacetone phosphate (or glycerone phosphate) from glycolysis is used by the cytosolic enzyme glycerol-3-phosphate dehydrogenase [NAD(+)] to synthesize sn-glycerol 3-phosphate. Second, the mitochondrial outer membrane enzyme glycerol-3-phosphate acyltransferase esterifies an acyl-group to the sn-1 position of sn-glycerol 3-phosphate to form 1-acyl-sn-glycerol 3-phosphate (lysophosphatidic acid or LPA). The next three steps are localized to the endoplasmic reticulum membrane. The enzyme 1-acyl-sn-glycerol-3-phosphate acyltransferase converts LPA into phosphatidic acid (1,2-diacyl-sn-glycerol 3-phosphate) by esterifying an acyl-group to the sn-2 position of the glycerol backbone. Next, magnesium-dependent phosphatidate phosphatase catalyzes the conversion of phosphatidic acid into diacylglycerol. Last, the enzyme diacylglycerol O-acyltransferase synthesizes triacylglycerol from diacylglycerol and a fatty acyl-CoA.